One subsystem of EMBL GEMs Klebsiella pneumoniae subsp pneumoniae HS11286, a genome-scale metabolic model of Klebsiella pneumoniae subsp pneumoniae HS11286: 3 reactions and 5 genes.
The model file names no subsystems; reactions are grouped by the subsystem or pathway that their identifiers have in BiGG, VMH, KEGG or MetaCyc, so a group may be only a fragment of its pathway.

- H+ + NADPH + Succinic semialdehyde <=> Gamma-hydroxybutyrate + NADP+ in the cytosol. Gamma-hydroxybutyrate dehydrogenase (NADPH) (EC 1.1.1.-, 1.1.1.), encoded by YP_005226927.1.
- Myo-Inositol + NAD+ => H+ + NADH + 2-Inosose in the cytosol. Inositol 2-dehydrogenase (EC 1.1.1.18), encoded by YP_005224829.1 or YP_005225614.1 or YP_005225616.1.
- Acetoacetate + Succinyl-CoA => Acetoacetyl-CoA + Succinate in the cytosol. 3-oxoacid CoA-transferase (Succinyl-CoA: acetoacetate) (EC 2.8.3.5), encoded by YP_005227331.1.

Genes: YP_005226927.1, YP_005224829.1, YP_005225614.1, YP_005225616.1, YP_005227331.1

Subsystem: Central Metabolism